Cardiolipin Biosynthesis CL(a-13:0/19:0/20:0/25:0) (SMP0245346)

Organism: Homo sapiens
Category: Metabolite Pathway / Metabolic

Summary:
Cardiolipin (CL) is an important component of the inner mitochondrial membrane where it constitutes about 20% of the total lipid composition. It is essential for the optimal function of numerous enzymes that are involved in mitochondrial energy metabolism (Wikipedia). Cardiolipin biosynthesis occurs mainly in the mitochondria, but there also exists an alternative synthesis route for CDP-diacylglycerol that takes place in the endoplasmic reticulum. This second route may supplement this pathway. All membrane-localized enzymes are coloured dark green in the image. First, dihydroxyacetone phosphate (or glycerone phosphate) from glycolysis is used by the cytosolic enzyme glycerol-3-phosphate dehydrogenase [NAD(+)] to synthesize sn-glycerol 3-phosphate. Second, the mitochondrial outer membrane enzyme glycerol-3-phosphate acyltransferase esterifies an acyl-group to the sn-1 position of sn-glycerol 3-phosphate to form 1-acyl-sn-glycerol 3-phosphate (lysophosphatidic acid or LPA). Third, the enzyme 1-acyl-sn-glycerol-3-phosphate acyltransferase converts LPA into phosphatidic acid (PA or 1,2-diacyl-sn-glycerol 3-phosphate) by esterifying an acyl-group to the sn-2 position of the glycerol backbone. PA is then transferred to the inner mitochondrial membrane to continue cardiolipin synthesis. Fourth, magnesium-dependent phosphatidate cytidylyltransferase catalyzes the conversion of PA into CDP-diacylglycerol. Fifth, CDP-diacylglycerol--glycerol-3-phosphate 3-phosphatidyltransferase synthesizes phosphatidylglycerophosphate (PGP). Sixth, phosphatidylglycerophosphatase and protein-tyrosine phosphatase dephosphorylates PGP to form phosphatidylglycerol (PG). Last, cardiolipin synthase catalyzes the synthesis of cardiolipin by transferring a phosphatidyl group from a second CDP-diacylglycerol to PG. It requires a divalent metal cation cofactor.

Reactions among these elements:
1. Dihydroxyacetone phosphate + NADH => Glycerol 3-phosphate + NAD; catalysed by Glycerol-3-phosphate dehydrogenase [NAD(+)], cytoplasmic (GPD1)
2. Anteisotridecanoyl-CoA + Glycerol 3-phosphate => Coenzyme A + LysoPA(a-13:0/0:0); catalysed by Glycerol-3-phosphate acyltransferase (GPAM)

Proteins:
Glycerol-3-phosphate dehydrogenase [NAD(+)], cytoplasmic (GPD1, P21695); 1-Acyl-sn-glycerol-3-phosphate acyltransferase epsilon (AGPAT5, Q9NUQ2); Phosphatidate cytidylyltransferase 2 (CDS2, O95674); CDP-diacylglycerol--glycerol-3-phosphate 3-phosphatidyltransferase, mitochondrial (PGS1, Q32NB8); Phosphatidylglycerophosphatase and protein-tyrosine phosphatase 1 (PTPMT1, Q8WUK0); Cardiolipin synthase (CRLS1, Q9UJA2); Glycerol-3-phosphate acyltransferase

Genes in the diagram:
GPAM

Metabolites:
Anteisotridecanoyl-CoA; CDP-DG(20:0/25:0); Coenzyme A; Cytidine monophosphate; Cytidine triphosphate; Dihydroxyacetone phosphate; Glycerol 3-phosphate; Hydrogen Ion; LysoPA(a-13:0/0:0); NAD; NADH; Nonadecanoyl-CoA; PG(16:0/16:0); Phosphate; Pyrophosphate; Water

References:
PMID 16678169, PMID 21173190, PMID 22409430, PMID 18238778, PMID 16460752, PMID 24549054, PMID 7772607, PMID 14702039, PMID 17974005